D-Glutamine and D-glutamate metabolism in Cupriavidus necator (strain ATCC 17699 / H16 / DSM 428 / Stanier 337)
Subsystem of Path2Models BMID000000141247, a genome-scale metabolic model of Cupriavidus necator (strain ATCC 17699 / H16 / DSM 428 / Stanier 337). It holds 7 reactions and 29 genes.
The model assigns no subsystems; reactions are grouped by the KEGG pathway of their KEGG reaction, so a group may be only a fragment of its pathway. Arrows are two-way because the pipeline did not curate directions.

1. L-Glutamine amidohydrolase, EC 1.4.1.13, 1.4.7.1, 3.5.1.2, 3.5.1.38, 4.3.3.6, 6.3.5.4, 6.3.5.5
   H2O + L-glutamine zwitterion <-> NH4(+) + L-glutamate  (intracellular)
   Genes: H16_A1910 or H16_A2335 or H16_B0618 or H16_B2191 or MetaCyc_GJUJ_5892_MONOMER or MetaCyc_GJUJ_5893_MONOMER or MetaCyc_GJUJ_5894_MONOMER or MetaCyc_GJUJ_2074_MONOMER or MetaCyc_GJUJ_2419_MONOMER or MetaCyc_GJUJ_2421_MONOMER or MetaCyc_GJUJ_3394_MONOMER or MetaCyc_GJUJ_3395_MONOMER or MetaCyc_GJUJ_1879_MONOMER or MetaCyc_GJUJ_2248_MONOMER

2. L-glutamate:NAD+ oxidoreductase (deaminating), EC 1.4.1.2, 1.4.1.3, 1.4.1.4
   H2O + NAD(+) + L-glutamate <-> H(+) + NADH(2-) + NH4(+) + 2-oxoglutarate  (intracellular)
   Genes: H16_A1356 or H16_A0471 or H16_B1945 or H16_A3430 or H16_A3431 or MetaCyc_GJUJ_1353_MONOMER

3. L-Glutamate:NADP+ oxidoreductase (deaminating), EC 1.4.1.13, 1.4.1.2, 1.4.1.3, 1.4.1.4
   H2O + NADP(+) + L-glutamate <-> H(+) + NH4(+) + 2-oxoglutarate + NADPH  (intracellular)
   Genes: H16_A0471 or H16_B1945 or H16_A1356 or H16_A3430 or H16_A3431 or MetaCyc_GJUJ_5645_MONOMER or MetaCyc_GJUJ_5892_MONOMER or MetaCyc_GJUJ_5893_MONOMER or MetaCyc_GJUJ_5894_MONOMER or MetaCyc_GJUJ_3394_MONOMER or MetaCyc_GJUJ_3395_MONOMER or MetaCyc_GJUJ_471_MONOMER

4. D-Glutamine amidohydrolase, EC 3.5.1.2, 3.5.1.35, 3.5.1.38
   NH4(+) + D-glutamate <-> D-glutamine + H2O  (intracellular)
   Genes: H16_A1910

5. glutamate racemase, EC 5.1.1.3
   L-glutamate <-> D-glutamate  (intracellular)
   Genes: H16_A2529 or MetaCyc_GJUJ_2496_MONOMER

6. UDP-N-acetylmuramoyl-L-alanine:D-glutamate ligase(ADP-forming), EC 6.3.2.9
   H(+) + ADP + phosphate + UDP-N-acetylmuramoyl-L-alanyl-D-glutamate(4-) <-> UDP-N-acetylmuramoyl-L-alaninate(3-) + ATP + D-glutamate  (intracellular)
   Genes: H16_A3275 or MetaCyc_GJUJ_3239_MONOMER

7. UDP-N-acetylmuramate:L-alanine ligase (ADP-forming), EC 6.3.2.8
   H(+) + UDP-N-acetylmuramoyl-L-alaninate(3-) + ADP + phosphate <-> ATP + L-alanine zwitterion + UDP-N-acetyl-alpha-D-muramate  (intracellular)
   Genes: H16_A3272 or MetaCyc_GJUJ_3131_MONOMER or MetaCyc_GJUJ_3236_MONOMER